Viral life cycle - HIV-1 - Mycobacterium leprae Br4923
KEGG pathway mlb03250
Organism: Mycobacterium leprae Br4923 (Prokaryotes > Bacteria > Actinomycetota > Mycobacterium)
Genes are placed on KEGG's reference pathway by orthology. The organism may not use every step.
Only part of this genome's gene assignments is listed here.
Class: Genetic Information Processing > Information processing in viruses

Genes
- ppiA (MLBr00011): peptidyl-prolyl cis-trans isomerase A (cyclophilin A) [K03767; EC 5.2.1.8]
